SRR9205746.asm1 (Gibbons-Lab/2021_microbiome_course_data): Secondary transporters
Organism: an organism or community that the file does not name
6 reactions and 7 genes.
The model file names no subsystems; reactions are grouped by the subsystem or pathway that their identifiers have in BiGG, VMH, KEGG or MetaCyc, so a group may be only a fragment of its pathway.

reaction | equation | compartment | EC | gene rule | PMID
ABG4t2 | 4-aminobenzoate-glutamate [extracellular space] + H+ [extracellular space] → 4-aminobenzoate-glutamate [cytosol] + H+ [cytosol] | several | - | k141_114_23 or k141_99_3 | -
CAt6 | Calcium [cytosol] + Sodium [extracellular space] ⇌ Calcium [extracellular space] + Sodium [cytosol] | several | - | k141_34_8 | -
GALt2_3 | Beta D-Galactose [extracellular space] + H+ [extracellular space] → Beta D-Galactose [cytosol] + H+ [cytosol] | several | - | - | -
NAt6 | H+ [extracellular space] + Sodium [extracellular space] → H+ [cytosol] + Sodium [cytosol] | several | - | k141_254_3 or k141_292_3 | -
SBTt2: D sorbitol transport in via proton symport | H+ [extracellular space] + D-Sorbitol [extracellular space] → H+ [cytosol] + D-Sorbitol [cytosol] | several | - | k141_156_18 | -
r2136: Major Facilitator(MFS) TCDB:2.A.1.14.6 | Sodium [extracellular space] + Phosphate [extracellular space] → Sodium [cytosol] + Phosphate [cytosol] | several | - | k141_160_18 | -

Genes: k141_114_23, k141_99_3, k141_34_8, k141_254_3, k141_292_3, k141_156_18, k141_160_18